One subsystem of EMBL GEMs Caulobacter crescentus CB15, a genome-scale metabolic model of Caulobacter crescentus CB15: 39 reactions and 18 genes.
The model file names no subsystems; reactions are grouped by the subsystem or pathway that their identifiers have in BiGG, VMH, KEGG or MetaCyc, so a group may be only a fragment of its pathway.

1. Calcium / sodium antiporter (1:1)
   Calcium [cytosol] + Sodium [periplasm] ⇌ Sodium [cytosol] + Calcium [periplasm]

2. Chloride transport out via proton antiport (2:1) (periplasm)
   H+ [cytosol] + 2 Chloride [periplasm] → 2 Chloride [cytosol] + H+ [periplasm]

3. Cobalt (Co+2) ABC transporter (periplasm)
   ATP [cytosol] + Co2+ [cytosol] + H2O [cytosol] → ADP [cytosol] + H+ [cytosol] + Phosphate [cytosol] + Co2+ [periplasm]
   Genes: NP_421523.1

4. Cobalt (Co+2) transport out via proton antiport (periplasm)
   Co2+ [cytosol] + H+ [periplasm] → H+ [cytosol] + Co2+ [periplasm]
   Genes: NP_419122.1 or NP_422435.1

5. Cuprous Oxidase (Cu+1), EC 1.16.3
   4 Cu+ + 4 H+ + O2 → 4 Cu2+ + 2 H2O  (periplasm)
   Genes: NP_419780.1

6. Copper transport in via permease (no H+)
   Cu2+ [periplasm] → Cu2+ [cytosol]

7. Copper (Cu+2) ABC transporter (periplasm), EC 3.6.3.4
   ATP [cytosol] + Cu2+ [cytosol] + H2O [cytosol] → ADP [cytosol] + H+ [cytosol] + Phosphate [cytosol] + Cu2+ [periplasm]
   Genes: NP_421523.1

8. FMNH2-dependent monooxygenase (methanesulfonate), EC 1.14.14.5
   Reduced FMN + Methanesulfonate + O2 → Formaldehyde + FMN + H+ + H2O + Sulfite  (cytosol)

9. FMNH2-dependent monooxygenase (ethanesulfonate)
   Ethanesulfonate + Reduced FMN + O2 → Acetaldehyde + FMN + H+ + H2O + Sulfite  (cytosol)

10. Fe-enterobactin transport via ABC system (periplasm), EC 3.6.3.34
   ATP [cytosol] + H2O [cytosol] + Fe-enterobactin [periplasm] → ADP [cytosol] + Fe-enterobactin [cytosol] + H+ [cytosol] + Phosphate [cytosol]

11. Fe-enterobactin reduction (Fe(III)-unloading)
   2 Fe-enterobactin + Reduced FMN → 2 Enterochelin + 2 Fe2+ + FMN + 2 H+  (cytosol)

12. Iron (Fe+2) transport out via proton antiport (periplasm)
   Fe2+ [cytosol] + H+ [periplasm] → H+ [cytosol] + Fe2+ [periplasm]
   Genes: NP_422435.1

13. Iron (II) transport via ABC system (periplasm)
   ATP [cytosol] + H2O [cytosol] + Fe2+ [periplasm] → ADP [cytosol] + Fe2+ [cytosol] + H+ [cytosol] + Phosphate [cytosol]
   Genes: NP_421986.1

14. Ferroxidase, EC 1.16.3.1
   4 Fe2+ + 4 H+ + O2 → 4 Fe3+ + 2 H2O  (periplasm)
   Genes: NP_419780.1

15. Enterochelin transport (secretion periplasm)
   Enterochelin [periplasm] + H+ [periplasm] → H+ [cytosol] + Enterochelin [extracellular space]
   Genes: NP_420131.1

16. Mercury (Hg+2) ABC transporter (periplasm)
   ATP [cytosol] + H2O [cytosol] + Hg2+ [cytosol] → ADP [cytosol] + H+ [cytosol] + Phosphate [cytosol] + Hg2+ [periplasm]
   Genes: NP_421523.1

17. Mercury (Hg+2) transport out via proton antiport (periplasm)
   Hg2+ [cytosol] + H+ [periplasm] → H+ [cytosol] + Hg2+ [periplasm]
   Genes: NP_422435.1

18. Magnesium (Mg+2) ABC transporter (ubtake, periplasm), EC 3.6.3.2
   ATP [cytosol] + H2O [cytosol] + Magnesium [periplasm] → ADP [cytosol] + H+ [cytosol] + Magnesium [cytosol] + Phosphate [cytosol]
   Genes: NP_420977.1

19. Manganese (Mn+2) transport out via proton antiport (periplasm)
   Mn2+ [cytosol] + H+ [periplasm] → H+ [cytosol] + Mn2+ [periplasm]
   Genes: NP_419122.1 or NP_422435.1

20. Molybdate transport via ABC system (periplasm), EC 3.6.3.29
   ATP [cytosol] + H2O [cytosol] + Molybdate [periplasm] → ADP [cytosol] + H+ [cytosol] + Molybdate [cytosol] + Phosphate [cytosol]
   Genes: NP_419105.1 and NP_420407.1 and NP_420408.1 and NP_420409.1

21. Sodium proton antiporter (H:NA is 2) (periplasm)
   Sodium [cytosol] + 2 H+ [periplasm] → 2 H+ [cytosol] + Sodium [periplasm]
   Genes: NP_419269.1

22. Sodium transport out via proton antiport (cytoplasm to periplasm)
   Sodium [cytosol] + H+ [periplasm] → H+ [cytosol] + Sodium [periplasm]
   Genes: NP_420311.1

23. Ammonia reversible transport (periplasm)
   Ammonium [periplasm] ⇌ Ammonium [cytosol]
   Genes: NP_420151.1 (can also be spontaneous)

24. O2 transport via diffusion (periplasm)
   O2 [periplasm] ⇌ O2 [cytosol]
   Genes: none (spontaneous)

25. Salmochelin S4 Fe III transport via ABC system periplasm
   ATP [cytosol] + H2O [cytosol] + Salmochelin-S4-Fe-III [periplasm] → ADP [cytosol] + H+ [cytosol] + Phosphate [cytosol] + Salmochelin-S4-Fe-III [cytosol]

26. Salmochelin S4 Fe III reduction Fe III unloading
   Reduced FMN + 2 Salmochelin-S4-Fe-III → 2 Fe2+ + FMN + 2 H+ + 2 Salmochelin-S4  (cytosol)

27. Salmochelin S4 transport secretion periplasm
   H+ [periplasm] + Salmochelin-S4 [periplasm] → H+ [cytosol] + Salmochelin-S4 [extracellular space]

28. Sulfate transport via ABC system (periplasm), EC 3.6.3.25
   ATP [cytosol] + H2O [cytosol] + Sulfate [periplasm] → ADP [cytosol] + H+ [cytosol] + Phosphate [cytosol] + Sulfate [cytosol]
   Genes: NP_419105.1 and NP_420407.1 and NP_420408.1 and NP_420409.1

29. Thiosulfate transport via ABC system (periplasm), EC 3.6.3.25
   ATP [cytosol] + H2O [cytosol] + Thiosulfate [periplasm] → ADP [cytosol] + H+ [cytosol] + Phosphate [cytosol] + Thiosulfate [cytosol]
   Genes: NP_419105.1 and NP_420407.1 and NP_420408.1 and NP_420409.1

30. Zinc (Zn+2) ABC transporter, efflux (periplasm), EC 3.6.3.5
   ATP [cytosol] + H2O [cytosol] + Zinc [cytosol] → ADP [cytosol] + H+ [cytosol] + Phosphate [cytosol] + Zinc [periplasm]
   Genes: NP_421523.1

31. Zinc (Zn+2) transport out via proton antiport (periplasm)
   Zinc [cytosol] + H+ [periplasm] → H+ [cytosol] + Zinc [periplasm]
   Genes: NP_419122.1 or NP_422435.1

32. Cadmium (Cd+2) ABC transporter (periplasm), EC 3.6.3.46
   ATP [cytosol] + Cadmium [cytosol] + H2O [cytosol] → ADP [cytosol] + H+ [cytosol] + Phosphate [cytosol] + Cadmium [periplasm]
   Genes: NP_421523.1

33. Cadmium (+2) transport in via permease (no H+)
   Cadmium [periplasm] → Cadmium [cytosol]

34. Cadmium (Cd+2) transport out via proton antiport (periplasm)
   Cadmium [cytosol] + H+ [periplasm] → H+ [cytosol] + Cadmium [periplasm]
   Genes: NP_419122.1 or NP_422435.1

35. Potassium transport in via proton symport (periplasm)
   H+ [periplasm] + Potassium [periplasm] → H+ [cytosol] + Potassium [cytosol]
   Genes: NP_418950.1

36. Potassium transport out via proton antiport (periplasm)
   Potassium [cytosol] + H+ [periplasm] → H+ [cytosol] + Potassium [periplasm]
   Genes: NP_419023.1 or NP_420427.1 or NP_422290.1

37. Nickle (Ni+2) ABC transporter (periplasm), EC 3.6.3.24
   ATP [cytosol] + H2O [cytosol] + Nickel [cytosol] → ADP [cytosol] + H+ [cytosol] + Phosphate [cytosol] + Nickel [periplasm]
   Genes: NP_421523.1

38. Nickel (+2) transport in via permease (no H+)
   Nickel [periplasm] → Nickel [cytosol]

39. Nickle (Ni+2) transport out via proton antiport (periplasm)
   Nickel [cytosol] + H+ [periplasm] → H+ [cytosol] + Nickel [periplasm]
   Genes: NP_419122.1 or NP_422435.1

Subsystem: Inorganic Ion Transport and Metabolism